Butanoate metabolism - Paenibacillus sp. FSL R5-0345
KEGG pathway paef00650
Organism: Paenibacillus sp. FSL R5-0345 (Prokaryotes > Bacteria > Bacilli > Paenibacillus)
Projected from a reference pathway through KEGG orthologs, so not all of it need apply to this organism.
Class: Metabolism > Carbohydrate metabolism

Reactions
- Acetyl-CoA <=> Acetoacetyl-CoA. 2 Acetyl-CoA <=> CoA + Acetoacetyl-CoA (R00238, EC 2.3.1.9). Catalysed by acetyl-CoA C-acetyltransferase: R50345_06455.
- Succinate <=> Fumarate. Quinone + Succinate <=> Hydroquinone + Fumarate (R02164, EC 1.3.5.1). Catalysed by succinate dehydrogenase flavoprotein subunit: sdhA (R50345_25575); succinate dehydrogenase iron-sulfur subunit: sdhB (R50345_25570); succinate dehydrogenase cytochrome b subunit: R50345_25580.
- Pyruvate => Acetyl-CoA. Acetyl-CoA + Formate <=> CoA + Pyruvate (R00212, EC 2.3.1.54). Catalysed by formate C-acetyltransferase: R50345_21785.
- Pyruvate => (S)-2-Acetolactate. (S)-2-Acetolactate + CO2 <=> 2 Pyruvate (R00226, EC 2.2.1.6). Catalysed by acetolactate synthase I/II/III large subunit: R50345_20950, R50345_06780; acetolactate synthase I/III small subunit: R50345_06785.
- (R)-Acetoin <=> (R,R)-Butane-2,3-diol. (R,R)-Butane-2,3-diol + NAD+ <=> (R)-Acetoin + NADH + H+ (R02946, EC 1.1.1.4). Catalysed by (R,R)-butanediol dehydrogenase / meso-butanediol dehydrogenase / diacetyl reductase: R50345_14425.
- Diacetyl => (R)-Acetoin. (R)-Acetoin + NAD+ <=> Diacetyl + NADH + H+ (R02855, EC 1.1.1.303). Catalysed by (R,R)-butanediol dehydrogenase / meso-butanediol dehydrogenase / diacetyl reductase: R50345_14425.
- Pyruvate => Acetyl-CoA. 2 Reduced ferredoxin + Acetyl-CoA + CO2 + 2 H+ <=> 2 Oxidized ferredoxin + Pyruvate + CoA (R01196, EC 1.2.7.1). Catalysed by pyruvate ferredoxin oxidoreductase alpha subunit: R50345_17345; pyruvate ferredoxin oxidoreductase gamma subunit: R50345_17350.
- Butanal => Butanoyl-CoA. Butanal + CoA + NAD+ <=> Butanoyl-CoA + NADH + H+ (R01172, EC 1.2.1.10). Catalysed by acetaldehyde dehydrogenase / alcohol dehydrogenase: R50345_21790.
- Crotonoyl-CoA => Butanoyl-CoA. Butanoyl-CoA + NAD+ <=> Crotonoyl-CoA + NADH + H+ (R01171, EC 1.3.1.44). Catalysed by enoyl-[acyl-carrier protein] reductase / trans-2-enoyl-CoA reductase (NAD+): R50345_24000, R50345_13035.
- (S)-3-Hydroxybutanoyl-CoA <=> Acetoacetyl-CoA. (S)-3-Hydroxybutanoyl-CoA + NADP+ <=> Acetoacetyl-CoA + NADPH + H+ (R01976, EC 1.1.1.157). Catalysed by 3-hydroxybutyryl-CoA dehydrogenase: R50345_20545.
- (R)-3-Hydroxybutanoyl-CoA <=> Crotonoyl-CoA. (R)-3-Hydroxybutanoyl-CoA <=> Crotonoyl-CoA + H2O (R03027, EC 4.2.1.55). Catalysed by 3-hydroxybutyryl-CoA dehydratase: R50345_06465.
- meso-2,3-Butanediol <=> (S)-Acetoin. meso-2,3-Butanediol + NAD+ <=> (S)-Acetoin + NADH + H+ (R10504, EC 1.1.1.-). Catalysed by (R,R)-butanediol dehydrogenase / meso-butanediol dehydrogenase / diacetyl reductase: R50345_14425.

Compounds on the reference map, across all species
Pyruvate; Acetyl-CoA; L-Glutamate; 2-Oxoglutarate; Succinate; Succinyl-CoA; Fumarate; Methanol; Butanoyl-CoA; Acetoacetate; Acetone; Succinate semialdehyde; Butanoic acid; Acetoacetyl-CoA; 4-Aminobutanoate; (S)-3-Hydroxy-3-methylglutaryl-CoA; (R)-Malate; Diacetyl; (R)-Acetoin; Crotonoyl-CoA; 4-Hydroxybutanoic acid; (R)-3-Hydroxybutanoate; (S)-3-Hydroxybutanoyl-CoA; Maleic acid; Butanal; (S)-Acetoin; Propan-2-ol; Vinylacetyl-CoA; Glutaconyl-1-CoA; Butanoylphosphate; 2-Hydroxyglutarate; (R,R)-Butane-2,3-diol; (S,S)-Butane-2,3-diol; 2-Hydroxyglutaryl-CoA; (R)-3-Hydroxybutanoyl-CoA; (R)-3-((R)-3-Hydroxybutanoyloxy)butanoate; (S)-2-Acetolactate; 1-Butanol; Poly-beta-hydroxybutyrate; 3-Butynoate; 3-Butyn-1-al; 3-Butyn-1-ol; 4-Hydroxybutyryl-CoA; Methyl acetate; meso-2,3-Butanediol; Propane; Butane

Related pathways
- Glycolysis / Gluconeogenesis; Citrate cycle (TCA cycle); Alanine, aspartate and glutamate metabolism; Arginine and proline metabolism; Pyruvate metabolism; Vitamin B6 metabolism
